synechococcus_standard (Robaina/cgem_galapagos), a genome-scale metabolic model of Synechococcus elongatus PCC 7942 = FACHB-805: subsystems with one or two reactions
The model file names no subsystems; reactions are grouped by the subsystem or pathway that their identifiers have in BiGG, VMH, KEGG or MetaCyc, so a group may be only a fragment of its pathway.

Amino acid metabolism: Lysine biosynthesis
1. 4-hydroxy-tetrahydrodipicolinate synthase (H4THDPS)
   L-Aspartate 4-semialdehyde + Pyruvate -> (2S,4S)-4-Hydroxy-2,3,4,5-tetrahydrodipicolinate + H2O + H+  (cytosol)
   Genes: None [Synpcc7942_1847]
2. 4-hydroxy-tetrahydrodipicolinate reductase (H4THDPR)
   (2S,4S)-4-Hydroxy-2,3,4,5-tetrahydrodipicolinate + H+ + NADPH -> H2O + NADP+ + 2,3,4,5-Tetrahydrodipicolinate  (cytosol)
   Genes: None [Synpcc7942_2136]

Glutamate metabolism
1. Glutamine synthetase (GLNS), EC 6.3.1.2
   ATP + L-Glutamate + ammonium ion -> ADP + L-Glutamine + H+ + Orthophosphate  (cytosol)
   Genes: None [Synpcc7942_0169] or None [Synpcc7942_2296] or None [Synpcc7942_2156]

Polyamine metabolism
1. Agmatine deiminase (AGDI), EC 3.5.3.12
   Agmatine + H2O -> N-Carbamoylputrescine + ammonium ion  (cytosol)
   Genes: None [Synpcc7942_2402]
2. N-carbamoylputrescine amidase (CMPA), EC 3.5.1.53
   N-Carbamoylputrescine + H2O + 2 H+ -> CO2 + ammonium ion + Putrescine  (cytosol)
   Genes: None [Synpcc7942_2145]

Cofactor and Prosthetic Group Biosynthesis, Porphyrin and Chlorophyll Metabolism
1. Cobaltochelatase (COCHL), EC 6.6.1.2
   ATP + Cobalt ion + H2O + Hydrogenobyrinate a,c diamide -> ADP + Cob(II)yrinate a,c diamide + 3 H+ + Orthophosphate  (cytosol)
   Genes: None [Synpcc7942_0097] and None [Synpcc7942_0827]

Respiration
1. Polyphosphate kinase (PPK2r)
   ATP + Diphosphate <-> ADP + Triphosphate  (cytosol)
   Genes: None [Synpcc7942_1566]
2. Polyphosphate kinase (PPKr)
   ATP + Orthophosphate <-> ADP + Diphosphate  (cytosol)
   Genes: None [Synpcc7942_1566]

Phylloquinone biosynthesis
1. 1,4-dihydroxy-2-napthoyl phytyltransferase (DHNANT)
   1,4-Dihydroxy-2-naphthoate + NADP+ + Phytyl diphosphate -> CO2 + 2-Phytyl-1,4-naphthoquinone + NADPH + Diphosphate  (cytosol)
   Genes: None [Synpcc7942_1366] and None [Synpcc7942_2508]

Methylglyoxal Metabolism
1. Hydroxyacylglutathione hydrolase (GLYOX), EC 3.1.2.6
   H2O + (R)-S-Lactoylglutathione -> Glutathione + H+ + (R)-Lactate  (cytosol)
   Genes: None [Synpcc7942_0937] or None [Synpcc7942_1403]

Glycerolipid metabolism
1. UDP-sulfoquinovose synthase (UDPSQS), EC 3.13.1.1
   H+ + Sulfite + UDP-glucose -> H2O + UDP-6-sulfoquinovose  (cytosol)
   Genes: None [Synpcc7942_0578]
2. glycerol-3-phosphate: acyl-ACP acyltransferase (18:1(9Z)) (G3PAT1819Z)
   sn-Glycerol 3-phosphate + Oleoyl-[acyl-carrier protein] -> 1-9-Octadecenoyl-sn-glycerol-3-phosphate + Acyl-carrier protein  (cytosol)
   Genes: None [Synpcc7942_2057] and None [Synpcc7942_1454]

Glyoxylate Metabolism
1. Glycerate kinase (GLYCK), EC 2.7.1.31
   ATP + D-Glycerate -> 3-Phospho-D-glycerate + ADP + H+  (cytosol)
   Genes: None [Synpcc7942_0996]
2. Glycolate dehydrogenase (NAD) (GLYCLTDx), EC 1.1.1.26, 1.1.1.29, 1.1.1.79
   Glycolate + NAD+ -> Glyoxylate + H+ + NADH  (cytosol)
   Genes: (None [Synpcc7942_0276] and None [Synpcc7942_1717] and None [Synpcc7942_1718]) or Synpcc7942_0567

Fructose and mannose metabolism
1. Mannose 1 phosphate guanylyltransferase (MAN1PT), EC 2.7.7.13
   GTP + H+ + D-Mannose 1-phosphate -> GDP-mannose + Diphosphate  (cytosol)
   Genes: None [Synpcc7942_1608]
2. GDP-L-fucose synthase (GFUCS), EC 1.1.1.271
   GDP-4-dehydro-6-deoxy-D-mannose + H+ + NADPH -> GDP-L-fucose + NADP+  (cytosol)
   Genes: None [Synpcc7942_1700]

Cofactor biosynthesis: Riboflavin biosynthesis
1. 5,6-dimethylbenzimidazole synthase (DMBZIDS2)
   Reduced FMN + H+ + NADH + Oxygen -> Dialurate + Dimethylbenzimidazole + D-Erythrose 4-phosphate + H2O + NAD+  (cytosol)
   Genes: None [Synpcc7942_2008] or None [Synpcc7942_1659]
2. ATP:FMN adenylyltransferase (AFAT), EC 2.7.7.2
   ATP + FMN + 2 H+ -> FAD + Diphosphate  (cytosol)
   Genes: None [Synpcc7942_0492]

Glycolysis/Gluconeogensis/Butanoate metabolism
1. Acetolactate synthase (step 1) (ACLSa)
   H+ + Pyruvate + Thiamin diphosphate -> 2-(alpha-Hydroxyethyl)thiamine diphosphate + CO2  (cytosol)
   Genes: None [Synpcc7942_0139] and None [Synpcc7942_2434]

Biomass and maintenance functions
1. Modeling: ATP Maintenance (ATPM), EC 3.6.1.15, 3.6.1.3, 3.6.1.5
   ATP + H2O -> ADP + H+ + Orthophosphate  (cytosol)
2. Modeling: Non-growth associated maintenance (NGAM)
   Oxygen [cytosol] + 2 Plastoquinol-9 [mitochondrion] -> 2 H2O [cytosol] + 2 Plastoquinone-9 [mitochondrion]

Amino acid metabolism: Alanine, Aspartate and Glutamate metabolism
1. Glutamate synthase (ferredoxin) (GLUSfx)
   2-Oxoglutarate + 2 Reduced ferredoxin + L-Glutamine + 2 H+ -> 2 Oxidized ferredoxin + 2 L-Glutamate  (cytosol)
   Genes: None [Synpcc7942_0890]
2. L-aspartate oxidase (oxaloacetate forming) (ASPOb)
   H2O + H+ + Iminoaspartate -> ammonium ion + Oxaloacetate  (cytosol)
   Genes: None [Synpcc7942_1881]

NAD Metabolism
1. Nicotinate-mononucleotide adenylyltransferase (NADS2), EC 6.3.5.1
   ATP + Deamino-NAD+ + L-Glutamine + H2O -> AMP + L-Glutamate + H+ + NAD+ + Diphosphate  (cytosol)
   Genes: None [Synpcc7942_0105]
2. NMN synthetase (NMNS), EC 2.4.2.12
   H+ + Nicotinamide + 5-Phospho-alpha-D-ribose 1-diphosphate <-> Nicotinamide D-ribonucleotide + Diphosphate  (cytosol)
   Genes: None [Synpcc7942_0206]

Photosynthesis
1. Mehler reaction (MEHLER), EC 1.6.3.2
   2 H+ + 2 NADPH + Oxygen -> 2 H2O + 2 NADP+  (cytosol)
   Genes: None [Synpcc7942_1809] and None [Synpcc7942_1810]
2. Ferredoxin:NADPH oxidoreductase (FNOR), EC 1.18.1.2
   2 Reduced ferredoxin + H+ + NADP+ <-> 2 Oxidized ferredoxin + NADPH  (cytosol)
   Genes: None [Synpcc7942_0978]

Amino acid metabolism: Cysteine and Methionine metabolism
1. S-Adenosyl-L-methionine:DNA (cytosine-5-)-methyltransferase (DNAMTn2r), EC 2.1.1.37
   S-Adenosyl-L-methionine + DNA -> S-Adenosyl-L-homocysteine + DNA 5-methylcytosine + H+  (cytosol)
   Genes: None [Synpcc7942_2460]

Inositol phosphate metabolism
1. 1D-myo-inositol 3-phosphate phosphohydrolase (MI3PP), EC 3.1.3.25
   H2O + 1D-myo-Inositol 3-phosphate -> myo-Inositol + Orthophosphate  (cytosol)
   Genes: None [Synpcc7942_2582]

Anaplerotic Reactions
1. Malic enzyme (NADP) (ME2), EC 1.1.1.40
   (S)-Malate + NADP+ <-> CO2 + NADPH + Pyruvate  (cytosol)
   Genes: None [Synpcc7942_1297]
2. Inorganic diphosphatase (PPA), EC 3.6.1.1
   H2O + Diphosphate -> H+ + 2 Orthophosphate  (cytosol)
   Genes: None [Synpcc7942_1383]

Nucleotides
1. Sulfate adenylyltransferase (SADT), EC 2.7.7.4
   ATP + H+ + Sulfate -> Adenylyl sulfate + Diphosphate  (cytosol)
   Genes: None [Synpcc7942_0295]
2. 3'-phospho-5'-adenylyl sulfate 3'-phosphohydrolase (BPNT2), EC 3.1.3.7
   H2O + 3'-Phosphoadenylyl sulfate -> Adenylyl sulfate + Orthophosphate  (cytosol)
   Genes: None [Synpcc7942_0173] or None [Synpcc7942_0965]

CoA Biosynthesis
1. Phosphopantothenate-cysteine ligase (PPNCL3), EC 6.3.2, 6.3.2.5
   D-4'-Phosphopantothenate + ATP + L-Cysteine -> (R)-4'-Phosphopantothenoyl-L-cysteine + AMP + H+ + Diphosphate  (cytosol)
   Genes: None [Synpcc7942_0292]

Energy Metabolism
1. Bidirectional [NiFe] Hydrogenase (NAD_H2), EC 1.12.1.2, 1.12.1.5
   H+ + NADH <-> Hydrogen + NAD+  (cytosol)
   Genes: None [Synpcc7942_2552] and None [Synpcc7942_2553] and None [Synpcc7942_2554] and None [Synpcc7942_2555] and None [Synpcc7942_2556] and None [Synpcc7942_2557] and None [Synpcc7942_0278] and None [Synpcc7942_0279] and None [Synpcc7942_1373]

Amino acid metabolism: Proline and Arginine metabolism
1. Arginine:plastoquinone oxidoreductase (thylakoid) (ARGOXRum)
   L-Arginine [cytosol] + H2O [cytosol] + Plastoquinone-9 [mitochondrion] -> 5-Guanidino-2-oxopentanoate [cytosol] + ammonium ion [cytosol] + Plastoquinol-9 [mitochondrion]
   Genes: None [Synpcc7942_0369]
2. L-arginine oxidoreductase (ARGDHpp)
   L-Arginine + H2O + Oxygen -> 5-Guanidino-2-oxopentanoate + H2O2 + ammonium ion  (compartment p)
   Genes: Synpcc7942_0946

Riboflavin metabolism
1. GTP cyclohydrolase II (GTPCII)
   GTP + 3 H2O -> 2,5-Diamino-6-(5'-phosphoribosylamino)-4-pyrimidineone + Formate + 2 H+ + Diphosphate  (cytosol)
   Genes: None [Synpcc7942_1432]
2. Diaminohydroxyphosphoribosylaminopyrimidine deaminase (DHPPDA)
   2,5-Diamino-6-(5'-phosphoribosylamino)-4-pyrimidineone + H2O + H+ -> 5-Amino-6-(5'-phosphoribosylamino)uracil + ammonium ion  (cytosol)
   Genes: None [Synpcc7942_0203]

Valine, leucine and isoleucine biosynthesis
1. Ketol-acid reductoisomerase (KARI), EC 1.1.1.86, 5.4.99.3
   (S)-2-Aceto-2-hydroxybutanoate -> (R)-3-Hydroxy-3-methyl-2-oxopentanoate  (cytosol)
   Genes: None [Synpcc7942_1552]
2. Ketol-acid reductoisomerase, (R)-2,3-Dihydroxy-3-methylpentanoate forming (KARI_23dhmp), EC 1.1.1.86
   (R)-3-Hydroxy-3-methyl-2-oxopentanoate + H+ + NADPH -> (R)-2,3-Dihydroxy-3-methylpentanoate + NADP+  (cytosol)
   Genes: None [Synpcc7942_1552]

Pyrimidine metabolism
1. CTP aminohydrolase (DCTPD2), EC 3.5.4.13
   CTP + H2O + H+ -> ammonium ion + UTP  (cytosol)
   Genes: None [Synpcc7942_1900]
2. Thymidylate synthase (FAD dependent) (TMDS3), EC 2.1.1.148
   dUMP + H+ + 5,10-Methylenetetrahydrofolate + NADPH -> dTMP + NADP+ + Tetrahydrofolate  (cytosol)
   Genes: None [Synpcc7942_1044]

Oxidative Phosphorylation
1. Thioredoxin reductase (NADPH) (TRDR), EC 1.6.4.5, 1.8.1.9
   H+ + NADPH + Thioredoxin disulfide -> NADP+ + Thioredoxin  (cytosol)
   Genes: None [Synpcc7942_0623]
2. NAD transhydrogenase (NADTRHD), EC 1.6.1.1, 1.6.1.2, 1.6.1.3
   NAD+ + NADPH <-> NADH + NADP+  (cytosol)
   Genes: None [Synpcc7942_1610] and None [Synpcc7942_1611] and None [Synpcc7942_1612]

ROS Detoxification
1. Superoxide dismutase (SPODM), EC 1.15.1.1
   2 H+ + 2 O2- -> H2O2 + Oxygen  (cytosol)
   Genes: None [Synpcc7942_0801]
2. Catalase (CAT), EC 1.11.1.21, 1.11.1.6
   2 H2O2 -> 2 H2O + Oxygen  (cytosol)
   Genes: None [Synpcc7942_1656]

Urea cycle/amino group metabolism
1. Spermine synthase (SPRMS), EC 2.5.1.16, 2.5.1.22
   S-Adenosylmethioninamine + Spermidine -> 5'-Methylthioadenosine + H+ + Spermine  (cytosol)
   Genes: None [Synpcc7942_0628]

Folate biosynthesis
1. Dihydroneopterin aldolase (DHNPA_1)
   2-Amino-4-hydroxy-6-(D-erythro-1,2,3-trihydroxypropyl)-7,8- -> 2-Amino-4-hydroxy-6-hydroxymethyl-7,8-dihydropteridine + Glycolaldehyde  (cytosol)
   Genes: None [Synpcc7942_0040]

Vitamin B12 metabolism
1. Threonine-phosphate decarboxylase (THRPD)
   H+ + L-Threonine O-3-phosphate -> D-1-Aminopropan-2-ol O-phosphate + CO2  (cytosol)
   Genes: None [Synpcc7942_1109]

Cholesterol metabolism
1. Farnesyltranstransferase (FRTT), EC 2.5.1.29
   trans,trans-Farnesyl diphosphate + Isopentenyl diphosphate -> Geranylgeranyl diphosphate + Diphosphate  (cytosol)
   Genes: None [Synpcc7942_0776]

Pyruvate metabolism/TCA Reactions
1. Phosphoenolpyruvate carboxylase (PEPC)
   HCO3- + Phosphoenolpyruvate -> Oxaloacetate + Orthophosphate  (cytosol)
   Genes: None [Synpcc7942_2252]

Terpenoid backbone biosynthesis
1. 1-hydroxy-2-methyl-2-(E)-butenyl 4-diphosphate reductase (dmpp) (DMPPS_syn), EC 1.17.1.2
   1-Hydroxy-2-methyl-2-butenyl 4-diphosphate + H+ + NADPH -> Dimethylallyl diphosphate + H2O + NADP+  (cytosol)
   Genes: None [Synpcc7942_0073]

Membrane bioenergetics
1. FMN reductase NADPH dependent (FMNRy)
   FMN + 2 H+ + NADPH -> Reduced FMN + NADP+  (cytosol)
   Genes: None [Synpcc7942_0543]

Phenylalanine, tyrosine and tryptophan biosynthesis
1. Anthranilate synthase (ANS2), EC 4.1.3.27
   Chorismate + ammonium ion -> Anthranilate + H2O + H+ + Pyruvate  (cytosol)
   Genes: None [Synpcc7942_0400] and None [Synpcc7942_1003]

Transport, Outer Membrane
1. Bicarbonate transport via diffusion (ext to pps) (HCO3tex)
   Bicarbonate [extracellular space] <-> HCO3- [compartment p]
2. Potassium transport (thylakoid) (Ktu)
   Potassium [cytosol] <-> Potassium [thylakoid lumen]
   Genes: Synpcc7942_1233

Methionine Salvage
1. 2,3-Diketo-5-methylthiopentyl-1-phosphate phosphohydrolase (ENOPH), EC 3.1.3.77
   2,3-diketo-5-methylthio-1-phosphopentane + H2O -> 1,2-Dihydroxy-5-(methylthio)pent-1-en-3-one + Orthophosphate  (cytosol)
   Genes: None [Synpcc7942_1994]
2. 1,2-dihydroxy-5-(methylthio)pent-1-en-3-one:oxygen oxidoreductase (ARD), EC 1.13.11.54
   1,2-Dihydroxy-5-(methylthio)pent-1-en-3-one + Oxygen -> 4-Methylthio-2-oxobutanoic acid + Formate + 2 H+  (cytosol)
   Genes: None [Synpcc7942_0608]

Tetrahydrobiopterin
1. 6-pyruvoyltetrahydropterin synthase (PTHPS), EC 4.2.3.12
   2-Amino-4-hydroxy-6-(erythro-1,2,3-trihydroxypropyl)dihydropteridinetriphosphate -> 6-pyruvoyl-5,6,7,8-tetrahydropterin + Triphosphate  (cytosol)
   Genes: None [Synpcc7942_1184]
2. pyruvoyl-tetrahydropterin reductase (SPR), EC 1.1.1.153
   6-pyruvoyl-5,6,7,8-tetrahydropterin + 2 H+ + 2 NADPH -> 2 NADP+ + (6R)-5,6,7,8-tetrahydrobiopterin  (cytosol)
   Genes: None [Synpcc7942_1819]

Cofactor biosynthesis: Biotin biosynthesis
1. Biotin synthase (BTS6)
   S-Adenosyl-L-methionine + L-Cysteine + Dethiobiotin -> L-Alanine + Biotin + 5'-Deoxyadenosine + H+ + L-Methionine  (cytosol)
   Genes: None [Synpcc7942_0419] and None [Synpcc7942_0450] and None [Synpcc7942_1734] and None [Synpcc7942_1735] and None [Synpcc7942_1736] and None [Synpcc7942_1737] and None [Synpcc7942_1738]
2. Holocarboxylase synthestase (biotin protein ligase) (BTNPL2)
   apo-carboxylase + Biotinyl 5 AMP -> AMP + Holo-[carboxylase] + H+  (cytosol)
   Genes: None [Synpcc7942_0345]

Biotin metabolism
1. Biotin acetyl CoA carboxylase ligase (BACCL), EC 6.2.1.11, 6.3.4.10, 6.3.4.11
   ATP + Biotin + H+ -> Biotinyl 5 AMP + Diphosphate  (cytosol)
   Genes: None [Synpcc7942_0345]

Cofactor biosynthesis: Lipoate biosynthesis
1. Lipoate synthase (LIPOS2)
   2 S-Adenosyl-L-methionine + 2 L-Cysteine + 2 Reduced ferredoxin + Octanoate (protein bound) -> 2 L-Alanine + 2 5'-Deoxyadenosine + 2 Oxidized ferredoxin + Lipoate (protein bound) + 2 L-Methionine  (cytosol)
   Genes: None [Synpcc7942_2353] and None [Synpcc7942_1929] and None [Synpcc7942_0450]

Nucleotide sugar metabolism
1. UDP-D-glucuronate decarboxylase (UDPGLDC), EC 4.1.1.35
   H+ + UDP-D-glucuronate -> CO2 + UDP-D-xylose  (cytosol)
   Genes: None [Synpcc7942_1149]

Sulfolipid Biosynthesis
1. Sulfoquinovosyldiacylglycerol synthase(16:0/16:0) (SQDGS_PALM_PALM)
   1,2-Diacyl-sn-glycerol(16:0/16:0) + UDP-6-sulfoquinovose -> H+ + Sulfoquinovosyl diacylglycerol(16:0/16:0) + UDP  (cytosol)
   Genes: None [Synpcc7942_0579]
2. Sulfoquinovosyldiacylglycerol synthase(16:1(9Z)/16:0) (SQDGS_HDE_PALM)
   1,2-Diacyl-sn-glycerol(16:1(9Z)/16:0) + UDP-6-sulfoquinovose -> H+ + Sulfoquinovosyl diacylglycerol(16:1(9Z)/16:0) + UDP  (cytosol)
   Genes: None [Synpcc7942_0579]

Metabolism of other amino acids: Glutathione metabolism
1. Glutathione-specific gamma-glutamylcyclotransferase (GGCLUT2)
   Glutathione -> 5-Oxoproline + Cys-Gly  (cytosol)
   Genes: Synpcc7942_1135

Cofactor and Prosthetic Group Metabolism
1. GTP 3,8-cyclase (GTPC)
   S-Adenosyl-L-methionine + GTP + NADH -> (8S)-3,8-Cyclo-7,8-dihydroguanosine 5-triphosphate + 5'-Deoxyadenosine + L-Methionine + NAD+  (cytosol)
   Genes: Synpcc7942_1282